# De Novo Triacylglycerol Biosynthesis TG(10:0/a-15:0/19:0) (SMP0031958, PW032857)

Organism: Homo sapiens
Category: Metabolite Pathway / Metabolic

## Summary
A triglyceride (TG, triacylglycerol, TAG, or triacylglyceride) is an ester derived from glycerol and three fatty acids. Triglycerides are the main constituents of body fat in humans and other animals, as well as vegetable fat. They are also present in the blood to enable the bidirectional transference of adipose fat and blood glucose from the liver, and are a major component of human skin oils. (Wikipedia) De novo biosynthesis of triglycerides is also known as the phosphatidic acid pathway, and it is mainly associated with the liver and adipose tissue. All membrane-localized enzymes are coloured dark green in the image. First, dihydroxyacetone phosphate (or glycerone phosphate) from glycolysis is used by the cytosolic enzyme glycerol-3-phosphate dehydrogenase [NAD(+)] to synthesize sn-glycerol 3-phosphate. Second, the mitochondrial outer membrane enzyme glycerol-3-phosphate acyltransferase esterifies an acyl-group to the sn-1 position of sn-glycerol 3-phosphate to form 1-acyl-sn-glycerol 3-phosphate (lysophosphatidic acid or LPA). The next three steps are localized to the endoplasmic reticulum membrane. The enzyme 1-acyl-sn-glycerol-3-phosphate acyltransferase converts LPA into phosphatidic acid (1,2-diacyl-sn-glycerol 3-phosphate) by esterifying an acyl-group to the sn-2 position of the glycerol backbone. Next, magnesium-dependent phosphatidate phosphatase catalyzes the conversion of phosphatidic acid into diacylglycerol. Last, the enzyme diacylglycerol O-acyltransferase synthesizes triacylglycerol from diacylglycerol and a fatty acyl-CoA.

## Steps
1. NADH + Dihydroxyacetone phosphate + Hydrogen Ion => NAD + Glycerol 3-phosphate; enzyme: Glycerol-3-phosphate dehydrogenase [NAD(+)], cytoplasmic (GPD1)
2. Decanoyl-CoA + Glycerol 3-phosphate => Coenzyme A + LPA(10:0/0:0); enzyme: Glycerol-3-phosphate acyltransferase 1, mitochondrial (GPAM)
3. Anteisopentadecanoyl-CoA + LPA(10:0/0:0) => Coenzyme A + PA(10:0/a-15:0); enzyme: 1-acyl-sn-glycerol-3-phosphate acyltransferase alpha (AGPAT1)
4. Water + PA(10:0/a-15:0) => DG(10:0/a-15:0/0:0) + Phosphate; enzyme: Phosphatidate phosphatase LPIN1 (LPIN1)
5. DG(10:0/a-15:0/0:0) + Nonadecanoyl-CoA => Coenzyme A + TG(10:0/a-15:0/19:0); enzyme: Diacylglycerol O-acyltransferase 1 (DGAT1)

## Linked pathways
Glycolysis via Dihydroxyacetone phosphate

## Proteins
Glycerol-3-phosphate acyltransferase 1, mitochondrial (GPAM, Q9HCL2); Glycerol-3-phosphate dehydrogenase [NAD(+)], cytoplasmic (GPD1, P21695); 1-acyl-sn-glycerol-3-phosphate acyltransferase alpha (AGPAT1, Q99943); Diacylglycerol O-acyltransferase 1 (DGAT1, O75907); Phosphatidate phosphatase LPIN1 (LPIN1, Q14693)

## Metabolites
Anteisopentadecanoyl-CoA; Coenzyme A; DG(10:0/a-15:0/0:0); Decanoyl-CoA; Dihydroxyacetone phosphate; Glycerol 3-phosphate; Hydrogen Ion; LPA(10:0/0:0); NAD; NADH; Nonadecanoyl-CoA; PA(10:0/a-15:0); Phosphate; TG(10:0/a-15:0/19:0); Water

## References
PMID 18238778, PMID 21873652, PMID 16214399, PMID 8944226, PMID 24549054, PMID 7772607, PMID 14702039, PMID 17974005